Organism: Homo sapiens

Associated metabolites:
PC(22:6(5Z,8E,10Z,13Z,15E,19Z)-2OH(7S, 17S)/16:1(9Z)); PC(22:6(5Z,8E,10Z,13Z,15E,19Z)-2OH(7S, 17S)/17:0); PC(22:6(5Z,8E,10Z,13Z,15E,19Z)-2OH(7S, 17S)/18:0); PC(22:6(5Z,8E,10Z,13Z,15E,19Z)-2OH(7S, 17S)/18:1(11Z)); PC(22:6(5Z,8E,10Z,13Z,15E,19Z)-2OH(7S, 17S)/18:1(9Z)); PC(22:6(5Z,8E,10Z,13Z,15E,19Z)-2OH(7S, 17S)/18:2(9Z,12Z)); PC(22:6(5Z,8E,10Z,13Z,15E,19Z)-2OH(7S, 17S)/18:3(6Z,9Z,12Z)); PC(22:6(5Z,8E,10Z,13Z,15E,19Z)-2OH(7S, 17S)/18:3(9Z,12Z,15Z)); PC(22:6(5Z,8E,10Z,13Z,15E,19Z)-2OH(7S, 17S)/18:4(6Z,9Z,12Z,15Z)); PC(22:6(5Z,8E,10Z,13Z,15E,19Z)-2OH(7S, 17S)/20:0); PC(22:6(5Z,8E,10Z,13Z,15E,19Z)-2OH(7S, 17S)/20:1(11Z)); PC(22:6(5Z,8E,10Z,13Z,15E,19Z)-2OH(7S, 17S)/20:2(11Z,14Z)); PC(22:6(5Z,8E,10Z,13Z,15E,19Z)-2OH(7S, 17S)/20:3(5Z,8Z,11Z)); PC(22:6(5Z,8E,10Z,13Z,15E,19Z)-2OH(7S, 17S)/20:3(8Z,11Z,14Z)); PC(22:6(5Z,8E,10Z,13Z,15E,19Z)-2OH(7S, 17S)/20:4(5Z,8Z,11Z,14Z)); PC(22:6(5Z,8E,10Z,13Z,15E,19Z)-2OH(7S, 17S)/20:4(8Z,11Z,14Z,17Z)); PC(22:6(5Z,8E,10Z,13Z,15E,19Z)-2OH(7S, 17S)/20:5(5Z,8Z,11Z,14Z,17Z)); PC(22:6(5Z,8E,10Z,13Z,15E,19Z)-2OH(7S, 17S)/22:0); PC(22:6(5Z,8E,10Z,13Z,15E,19Z)-2OH(7S, 17S)/22:1(13Z)); PC(22:6(5Z,8E,10Z,13Z,15E,19Z)-2OH(7S, 17S)/22:2(13Z,16Z)); PC(22:6(5Z,8E,10Z,13Z,15E,19Z)-2OH(7S, 17S)/22:3(10Z,13Z,16Z)); PC(22:6(5Z,8E,10Z,13Z,15E,19Z)-2OH(7S, 17S)/22:4(7Z,10Z,13Z,16Z)); PC(22:6(5Z,8E,10Z,13Z,15E,19Z)-2OH(7S, 17S)/22:5(4Z,7Z,10Z,13Z,16Z)); PC(22:6(5Z,8E,10Z,13Z,15E,19Z)-2OH(7S, 17S)/22:5(7Z,10Z,13Z,16Z,19Z)); PC(22:6(5Z,8E,10Z,13Z,15E,19Z)-2OH(7S, 17S)/22:6(4Z,7Z,10Z,13Z,16Z,19Z)); PC(22:6(5Z,8E,10Z,13Z,15E,19Z)-2OH(7S, 17S)/24:0); PC(22:6(5Z,8E,10Z,13Z,15E,19Z)-2OH(7S, 17S)/24:1(15Z)); PC(22:6(5Z,8E,10Z,13Z,15E,19Z)-2OH(7S, 17S)/2:0); PC(22:6(5Z,8E,10Z,13Z,15E,19Z)-2OH(7S, 17S)/DiMe(11,3)); PC(22:6(5Z,8E,10Z,13Z,15E,19Z)-2OH(7S, 17S)/DiMe(11,5)); PC(22:6(5Z,8E,10Z,13Z,15E,19Z)-2OH(7S, 17S)/DiMe(13,5)); PC(22:6(5Z,8E,10Z,13Z,15E,19Z)-2OH(7S, 17S)/DiMe(9,3)); PC(22:6(5Z,8E,10Z,13Z,15E,19Z)-2OH(7S, 17S)/DiMe(9,5)); PC(22:6(5Z,8E,10Z,13Z,15E,19Z)-2OH(7S, 17S)/P-16:0); PC(22:6(5Z,8E,10Z,13Z,15E,19Z)-2OH(7S, 17S)/P-18:0); PC(22:6(5Z,8E,10Z,13Z,15E,19Z)-2OH(7S, 17S)/P-18:1(11Z)); PC(22:6(5Z,8E,10Z,13Z,15E,19Z)-2OH(7S, 17S)/P-18:1(9Z)); PC(24:0/18:1(12Z)-2OH(9,10)); PC(24:0/18:1(12Z)-O(9S,10R)); PC(24:0/18:1(9Z)-O(12,13)); PC(24:0/18:2(10E,12Z)+=O(9)); PC(24:0/18:2(9Z,11E)+=O(13)); PC(24:0/18:3(10,12,15)-OH(9)); PC(24:0/18:3(9,11,15)-OH(13)); PC(24:0/20:3(5Z,11Z,14Z)-O(8,9)); PC(24:0/20:3(5Z,8Z,11Z)-O(14R,15S)); PC(24:0/20:3(5Z,8Z,14Z)-O(11S,12R)); PC(24:0/20:3(6,8,11)-OH(5)); PC(24:0/20:3(8Z,11Z,14Z)-2OH(5,6)); PC(24:0/20:3(8Z,11Z,14Z)-O(5,6)); PC(24:0/20:4(5E,8Z,12Z,14Z)-OH(11R)); PC(24:0/20:4(5Z,7E,11Z,14Z)-OH(9)); PC(24:0/20:4(5Z,8Z,10E,14Z)-OH(12S)); PC(24:0/20:4(5Z,8Z,11Z,13E)+=O(15)); PC(24:0/20:4(5Z,8Z,11Z,13E)-OH(15S)); PC(24:0/20:4(5Z,8Z,11Z,14Z)-OH(16R)); PC(24:0/20:4(5Z,8Z,11Z,14Z)-OH(17)); PC(24:0/20:4(5Z,8Z,11Z,14Z)-OH(18R)); PC(24:0/20:4(5Z,8Z,11Z,14Z)-OH(19S)); PC(24:0/20:4(5Z,8Z,11Z,14Z)-OH(20)); PC(24:0/20:4(6E,8Z,11Z,13E)-2OH(5S,15S)); PC(24:0/20:4(6E,8Z,11Z,14Z)+=O(5)); PC(24:0/20:4(6E,8Z,11Z,14Z)-OH(5S)); PC(24:0/20:4(6Z,8E,10E,14Z)-2OH(5S,12R)); PC(24:0/20:4(7E,9E,11Z,13E)-3OH(5S,6R,15S)); PC(24:0/20:4(8Z,11Z,14Z,17Z)-2OH(5S,6R)); PC(24:0/20:5(5Z,8Z,10E,14Z,17Z)-OH(12)); PC(24:0/20:5(5Z,8Z,11Z,14Z,16E)-OH(18)); PC(24:0/20:5(5Z,8Z,11Z,14Z,16E)-OH(18R)); PC(24:0/20:5(6E,8Z,11Z,14Z,17Z)-OH(5)); PC(24:0/20:5(7Z,9Z,11E,13E,17Z)-3OH(5,6,15)); PC(24:0/22:5(4Z,7Z,10Z,13Z,19Z)-O(16,17)); PC(24:0/22:6(4Z,7Z,10Z,12E,16Z,19Z)-OH(14)); PC(24:0/22:6(4Z,7Z,10Z,13E,15E,19Z)-OH(17)); PC(24:0/22:6(4Z,7Z,11E,13Z,15E,19Z)-2OH(10S,17)); PC(24:0/22:6(4Z,8Z,10Z,13Z,16Z,19Z)-OH(7)); PC(24:0/22:6(5Z,7Z,10Z,13Z,16Z,19Z)-OH(4)); PC(24:0/22:6(5Z,8E,10Z,13Z,15E,19Z)-2OH(7S, 17S)); PC(24:0/5-iso PGF2VI); PC(24:0/6 keto-PGF1alpha); PC(24:0/LTE4); PC(24:0/PGD1); PC(24:0/PGD2); PC(24:0/PGE1); PC(24:0/PGE2); PC(24:0/PGF1alpha); PC(24:0/PGF2alpha); PC(24:0/PGJ2); PC(24:0/TXB2); PC(24:1(15Z)/18:1(12Z)-2OH(9,10)); PC(24:1(15Z)/18:1(12Z)-O(9S,10R)); PC(24:1(15Z)/18:1(9Z)-O(12,13)); PC(24:1(15Z)/18:2(10E,12Z)+=O(9)); PC(24:1(15Z)/18:2(9Z,11E)+=O(13)); PC(24:1(15Z)/18:3(10,12,15)-OH(9)); PC(24:1(15Z)/18:3(9,11,15)-OH(13)); PC(24:1(15Z)/20:3(5Z,11Z,14Z)-O(8,9)); PC(24:1(15Z)/20:3(5Z,8Z,11Z)-O(14R,15S)); PC(24:1(15Z)/20:3(5Z,8Z,14Z)-O(11S,12R)); PC(24:1(15Z)/20:3(6,8,11)-OH(5)); PC(24:1(15Z)/20:3(8Z,11Z,14Z)-2OH(5,6)); PC(24:1(15Z)/20:3(8Z,11Z,14Z)-O(5,6)); PC(24:1(15Z)/20:4(5E,8Z,12Z,14Z)-OH(11R)); PC(24:1(15Z)/20:4(5Z,7E,11Z,14Z)-OH(9)); PC(24:1(15Z)/20:4(5Z,8Z,10E,14Z)-OH(12S)); PC(24:1(15Z)/20:4(5Z,8Z,11Z,13E)+=O(15)); PC(24:1(15Z)/20:4(5Z,8Z,11Z,13E)-OH(15S)); PC(24:1(15Z)/20:4(5Z,8Z,11Z,14Z)-OH(16R)); PC(24:1(15Z)/20:4(5Z,8Z,11Z,14Z)-OH(17)); PC(24:1(15Z)/20:4(5Z,8Z,11Z,14Z)-OH(18R)); PC(24:1(15Z)/20:4(5Z,8Z,11Z,14Z)-OH(19S)); PC(24:1(15Z)/20:4(5Z,8Z,11Z,14Z)-OH(20)); PC(24:1(15Z)/20:4(6E,8Z,11Z,13E)-2OH(5S,15S)); PC(24:1(15Z)/20:4(6E,8Z,11Z,14Z)+=O(5)); PC(24:1(15Z)/20:4(6E,8Z,11Z,14Z)-OH(5S)); PC(24:1(15Z)/20:4(6Z,8E,10E,14Z)-2OH(5S,12R)); PC(24:1(15Z)/20:4(7E,9E,11Z,13E)-3OH(5S,6R,15S)); PC(24:1(15Z)/20:4(8Z,11Z,14Z,17Z)-2OH(5S,6R)); PC(24:1(15Z)/20:5(5Z,8Z,10E,14Z,17Z)-OH(12)); PC(24:1(15Z)/20:5(5Z,8Z,11Z,14Z,16E)-OH(18)); PC(24:1(15Z)/20:5(5Z,8Z,11Z,14Z,16E)-OH(18R)); PC(24:1(15Z)/20:5(6E,8Z,11Z,14Z,17Z)-OH(5)); PC(24:1(15Z)/20:5(7Z,9Z,11E,13E,17Z)-3OH(5,6,15)); PC(24:1(15Z)/22:5(4Z,7Z,10Z,13Z,19Z)-O(16,17)); PC(24:1(15Z)/22:6(4Z,7Z,10Z,12E,16Z,19Z)-OH(14)); PC(24:1(15Z)/22:6(4Z,7Z,10Z,13E,15E,19Z)-OH(17)); PC(24:1(15Z)/22:6(4Z,7Z,11E,13Z,15E,19Z)-2OH(10S,17)); PC(24:1(15Z)/22:6(4Z,8Z,10Z,13Z,16Z,19Z)-OH(7)); PC(24:1(15Z)/22:6(5Z,7Z,10Z,13Z,16Z,19Z)-OH(4)); PC(24:1(15Z)/22:6(5Z,8E,10Z,13Z,15E,19Z)-2OH(7S, 17S)); PC(24:1(15Z)/5-iso PGF2VI); PC(24:1(15Z)/6 keto-PGF1alpha); PC(24:1(15Z)/LTE4); PC(24:1(15Z)/PGD1); PC(24:1(15Z)/PGD2); PC(24:1(15Z)/PGE1); PC(24:1(15Z)/PGE2); PC(24:1(15Z)/PGF1alpha); PC(24:1(15Z)/PGF2alpha); PC(24:1(15Z)/PGJ2); PC(24:1(15Z)/TXB2); PC(2:0/18:1(12Z)-2OH(9,10)); PC(2:0/18:1(12Z)-O(9S,10R)); PC(2:0/18:1(9Z)-O(12,13)); PC(2:0/18:2(10E,12Z)+=O(9)); PC(2:0/18:2(9Z,11E)+=O(13)); PC(2:0/18:3(10,12,15)-OH(9)); PC(2:0/18:3(9,11,15)-OH(13)); PC(2:0/20:3(5Z,11Z,14Z)-O(8,9)); PC(2:0/20:3(5Z,8Z,11Z)-O(14R,15S)); PC(2:0/20:3(5Z,8Z,14Z)-O(11S,12R)); PC(2:0/20:3(6,8,11)-OH(5)); PC(2:0/20:3(8Z,11Z,14Z)-2OH(5,6)); PC(2:0/20:3(8Z,11Z,14Z)-O(5,6)); PC(2:0/20:4(5E,8Z,12Z,14Z)-OH(11R)); PC(2:0/20:4(5Z,7E,11Z,14Z)-OH(9)); PC(2:0/20:4(5Z,8Z,10E,14Z)-OH(12S)); PC(2:0/20:4(5Z,8Z,11Z,13E)+=O(15)); PC(2:0/20:4(5Z,8Z,11Z,13E)-OH(15S)); PC(2:0/20:4(5Z,8Z,11Z,14Z)-OH(16R)); PC(2:0/20:4(5Z,8Z,11Z,14Z)-OH(17)); PC(2:0/20:4(5Z,8Z,11Z,14Z)-OH(18R)); PC(2:0/20:4(5Z,8Z,11Z,14Z)-OH(19S)); PC(2:0/20:4(5Z,8Z,11Z,14Z)-OH(20)); PC(2:0/20:4(6E,8Z,11Z,13E)-2OH(5S,15S)); PC(2:0/20:4(6E,8Z,11Z,14Z)+=O(5)); PC(2:0/20:4(6E,8Z,11Z,14Z)-OH(5S)); PC(2:0/20:4(6Z,8E,10E,14Z)-2OH(5S,12R)); PC(2:0/20:4(7E,9E,11Z,13E)-3OH(5S,6R,15S)); PC(2:0/20:4(8Z,11Z,14Z,17Z)-2OH(5S,6R)); PC(2:0/20:5(5Z,8Z,10E,14Z,17Z)-OH(12)); PC(2:0/20:5(5Z,8Z,11Z,14Z,16E)-OH(18)); PC(2:0/20:5(5Z,8Z,11Z,14Z,16E)-OH(18R)); PC(2:0/20:5(6E,8Z,11Z,14Z,17Z)-OH(5)); PC(2:0/20:5(7Z,9Z,11E,13E,17Z)-3OH(5,6,15)); PC(2:0/22:5(4Z,7Z,10Z,13Z,19Z)-O(16,17)); PC(2:0/22:6(4Z,7Z,10Z,12E,16Z,19Z)-OH(14)); PC(2:0/22:6(4Z,7Z,10Z,13E,15E,19Z)-OH(17)); PC(2:0/22:6(4Z,7Z,11E,13Z,15E,19Z)-2OH(10S,17)); PC(2:0/22:6(4Z,8Z,10Z,13Z,16Z,19Z)-OH(7)); PC(2:0/22:6(5Z,7Z,10Z,13Z,16Z,19Z)-OH(4)); PC(2:0/22:6(5Z,8E,10Z,13Z,15E,19Z)-2OH(7S, 17S)); PC(2:0/5-iso PGF2VI); PC(2:0/6 keto-PGF1alpha); PC(2:0/LTE4); PC(2:0/PGD1); PC(2:0/PGD2); PC(2:0/PGE1); PC(2:0/PGE2); PC(2:0/PGF1alpha); PC(2:0/PGF2alpha); PC(2:0/PGJ2); PC(2:0/TXB2); PC(5-iso PGF2VI/14:0); PC(5-iso PGF2VI/14:1(9Z)); PC(5-iso PGF2VI/15:0); PC(5-iso PGF2VI/16:0); PC(5-iso PGF2VI/16:1(9Z)); PC(5-iso PGF2VI/17:0); PC(5-iso PGF2VI/18:0); PC(5-iso PGF2VI/18:1(11Z)); PC(5-iso PGF2VI/18:1(9Z)); PC(5-iso PGF2VI/18:2(9Z,12Z)); PC(5-iso PGF2VI/18:3(6Z,9Z,12Z)); PC(5-iso PGF2VI/18:3(9Z,12Z,15Z)); PC(5-iso PGF2VI/18:4(6Z,9Z,12Z,15Z)); PC(5-iso PGF2VI/20:0); PC(5-iso PGF2VI/20:1(11Z)); PC(5-iso PGF2VI/20:2(11Z,14Z)); PC(5-iso PGF2VI/20:3(5Z,8Z,11Z)); PC(5-iso PGF2VI/20:3(8Z,11Z,14Z)); PC(5-iso PGF2VI/20:4(5Z,8Z,11Z,14Z)); PC(5-iso PGF2VI/20:4(8Z,11Z,14Z,17Z)); PC(5-iso PGF2VI/20:5(5Z,8Z,11Z,14Z,17Z)); PC(5-iso PGF2VI/22:0); PC(5-iso PGF2VI/22:1(13Z)); PC(5-iso PGF2VI/22:2(13Z,16Z)); PC(5-iso PGF2VI/22:3(10Z,13Z,16Z)); PC(5-iso PGF2VI/22:4(7Z,10Z,13Z,16Z)); PC(5-iso PGF2VI/22:5(4Z,7Z,10Z,13Z,16Z)); PC(5-iso PGF2VI/22:5(7Z,10Z,13Z,16Z,19Z)); PC(5-iso PGF2VI/22:6(4Z,7Z,10Z,13Z,16Z,19Z)); PC(5-iso PGF2VI/24:0); PC(5-iso PGF2VI/24:1(15Z)); PC(5-iso PGF2VI/2:0); PC(5-iso PGF2VI/DiMe(11,3)); PC(5-iso PGF2VI/DiMe(11,5)); PC(5-iso PGF2VI/DiMe(13,5)); PC(5-iso PGF2VI/DiMe(9,3)); PC(5-iso PGF2VI/DiMe(9,5)); PC(5-iso PGF2VI/P-16:0); PC(5-iso PGF2VI/P-18:0); PC(5-iso PGF2VI/P-18:1(11Z)); PC(5-iso PGF2VI/P-18:1(9Z)); PC(6 keto-PGF1alpha/14:0); PC(6 keto-PGF1alpha/14:1(9Z)); PC(6 keto-PGF1alpha/15:0); PC(6 keto-PGF1alpha/16:0); PC(6 keto-PGF1alpha/16:1(9Z)); PC(6 keto-PGF1alpha/17:0); PC(6 keto-PGF1alpha/18:0); PC(6 keto-PGF1alpha/18:1(11Z)); PC(6 keto-PGF1alpha/18:1(9Z)); PC(6 keto-PGF1alpha/18:2(9Z,12Z)); PC(6 keto-PGF1alpha/18:3(6Z,9Z,12Z)); PC(6 keto-PGF1alpha/18:3(9Z,12Z,15Z)); PC(6 keto-PGF1alpha/18:4(6Z,9Z,12Z,15Z)); PC(6 keto-PGF1alpha/20:0); PC(6 keto-PGF1alpha/20:1(11Z)); PC(6 keto-PGF1alpha/20:2(11Z,14Z)); PC(6 keto-PGF1alpha/20:3(5Z,8Z,11Z)); PC(6 keto-PGF1alpha/20:3(8Z,11Z,14Z)); PC(6 keto-PGF1alpha/20:4(5Z,8Z,11Z,14Z)); PC(6 keto-PGF1alpha/20:4(8Z,11Z,14Z,17Z)); PC(6 keto-PGF1alpha/20:5(5Z,8Z,11Z,14Z,17Z)); PC(6 keto-PGF1alpha/22:0); PC(6 keto-PGF1alpha/22:1(13Z)); PC(6 keto-PGF1alpha/22:2(13Z,16Z)); PC(6 keto-PGF1alpha/22:3(10Z,13Z,16Z)); PC(6 keto-PGF1alpha/22:4(7Z,10Z,13Z,16Z)); PC(6 keto-PGF1alpha/22:5(4Z,7Z,10Z,13Z,16Z)); PC(6 keto-PGF1alpha/22:5(7Z,10Z,13Z,16Z,19Z)); PC(6 keto-PGF1alpha/22:6(4Z,7Z,10Z,13Z,16Z,19Z)); PC(6 keto-PGF1alpha/24:0); PC(6 keto-PGF1alpha/24:1(15Z)); PC(6 keto-PGF1alpha/2:0); PC(6 keto-PGF1alpha/DiMe(11,3)); PC(6 keto-PGF1alpha/DiMe(11,5)); PC(6 keto-PGF1alpha/DiMe(13,5)); PC(6 keto-PGF1alpha/DiMe(9,3)); PC(6 keto-PGF1alpha/DiMe(9,5)); PC(6 keto-PGF1alpha/P-16:0); PC(6 keto-PGF1alpha/P-18:0); PC(6 keto-PGF1alpha/P-18:1(11Z)); PC(6 keto-PGF1alpha/P-18:1(9Z)); PC(6:2(3E,5E)/14:2(11E,13E)); PC(DiMe(11,3)/18:1(12Z)-2OH(9,10)); PC(DiMe(11,3)/18:1(12Z)-O(9S,10R)); PC(DiMe(11,3)/18:1(9Z)-O(12,13)); PC(DiMe(11,3)/18:2(10E,12Z)+=O(9)); PC(DiMe(11,3)/18:2(9Z,11E)+=O(13)); PC(DiMe(11,3)/18:3(10,12,15)-OH(9)); PC(DiMe(11,3)/18:3(9,11,15)-OH(13)); PC(DiMe(11,3)/20:3(5Z,11Z,14Z)-O(8,9)); PC(DiMe(11,3)/20:3(5Z,8Z,11Z)-O(14R,15S)); PC(DiMe(11,3)/20:3(5Z,8Z,14Z)-O(11S,12R)); PC(DiMe(11,3)/20:3(6,8,11)-OH(5)); PC(DiMe(11,3)/20:3(8Z,11Z,14Z)-2OH(5,6)); PC(DiMe(11,3)/20:3(8Z,11Z,14Z)-O(5,6)); PC(DiMe(11,3)/20:4(5E,8Z,12Z,14Z)-OH(11R)); PC(DiMe(11,3)/20:4(5Z,7E,11Z,14Z)-OH(9)); PC(DiMe(11,3)/20:4(5Z,8Z,10E,14Z)-OH(12S)); PC(DiMe(11,3)/20:4(5Z,8Z,11Z,13E)+=O(15)); PC(DiMe(11,3)/20:4(5Z,8Z,11Z,13E)-OH(15S)); PC(DiMe(11,3)/20:4(5Z,8Z,11Z,14Z)-OH(16R)); PC(DiMe(11,3)/20:4(5Z,8Z,11Z,14Z)-OH(17)); PC(DiMe(11,3)/20:4(5Z,8Z,11Z,14Z)-OH(18R)); PC(DiMe(11,3)/20:4(5Z,8Z,11Z,14Z)-OH(19S)); PC(DiMe(11,3)/20:4(5Z,8Z,11Z,14Z)-OH(20)); PC(DiMe(11,3)/20:4(6E,8Z,11Z,13E)-2OH(5S,15S)); PC(DiMe(11,3)/20:4(6E,8Z,11Z,14Z)+=O(5)); PC(DiMe(11,3)/20:4(6E,8Z,11Z,14Z)-OH(5S)); PC(DiMe(11,3)/20:4(6Z,8E,10E,14Z)-2OH(5S,12R)); PC(DiMe(11,3)/20:4(7E,9E,11Z,13E)-3OH(5S,6R,15S)); PC(DiMe(11,3)/20:4(8Z,11Z,14Z,17Z)-2OH(5S,6R)); PC(DiMe(11,3)/20:5(5Z,8Z,10E,14Z,17Z)-OH(12)); PC(DiMe(11,3)/20:5(5Z,8Z,11Z,14Z,16E)-OH(18)); PC(DiMe(11,3)/20:5(5Z,8Z,11Z,14Z,16E)-OH(18R)); PC(DiMe(11,3)/20:5(6E,8Z,11Z,14Z,17Z)-OH(5)); PC(DiMe(11,3)/20:5(7Z,9Z,11E,13E,17Z)-3OH(5,6,15)); PC(DiMe(11,3)/22:5(4Z,7Z,10Z,13Z,19Z)-O(16,17)); PC(DiMe(11,3)/22:6(4Z,7Z,10Z,12E,16Z,19Z)-OH(14)); PC(DiMe(11,3)/22:6(4Z,7Z,10Z,13E,15E,19Z)-OH(17)); PC(DiMe(11,3)/22:6(4Z,7Z,11E,13Z,15E,19Z)-2OH(10S,17)); PC(DiMe(11,3)/22:6(4Z,8Z,10Z,13Z,16Z,19Z)-OH(7)); PC(DiMe(11,3)/22:6(5Z,7Z,10Z,13Z,16Z,19Z)-OH(4)); PC(DiMe(11,3)/22:6(5Z,8E,10Z,13Z,15E,19Z)-2OH(7S, 17S)); PC(DiMe(11,3)/5-iso PGF2VI); PC(DiMe(11,3)/6 keto-PGF1alpha); PC(DiMe(11,3)/DiMe(11,3)); PC(DiMe(11,3)/DiMe(11,5)); PC(DiMe(11,3)/DiMe(13,5)); PC(DiMe(11,3)/DiMe(9,3)); PC(DiMe(11,3)/DiMe(9,5)); PC(DiMe(11,3)/LTE4); PC(DiMe(11,3)/MonoMe(11,3)); PC(DiMe(11,3)/MonoMe(11,5)); PC(DiMe(11,3)/MonoMe(13,5)); PC(DiMe(11,3)/MonoMe(9,5)); PC(DiMe(11,3)/PGD1); PC(DiMe(11,3)/PGD2); PC(DiMe(11,3)/PGE1); PC(DiMe(11,3)/PGE2); PC(DiMe(11,3)/PGF1alpha); PC(DiMe(11,3)/PGF2alpha); PC(DiMe(11,3)/PGJ2); PC(DiMe(11,3)/TXB2); PC(DiMe(11,5)/18:1(12Z)-2OH(9,10)); PC(DiMe(11,5)/18:1(12Z)-O(9S,10R)); PC(DiMe(11,5)/18:1(9Z)-O(12,13)); PC(DiMe(11,5)/18:2(10E,12Z)+=O(9)); PC(DiMe(11,5)/18:2(9Z,11E)+=O(13)); PC(DiMe(11,5)/18:3(10,12,15)-OH(9)); PC(DiMe(11,5)/18:3(9,11,15)-OH(13)); PC(DiMe(11,5)/20:3(5Z,11Z,14Z)-O(8,9)); PC(DiMe(11,5)/20:3(5Z,8Z,11Z)-O(14R,15S)); PC(DiMe(11,5)/20:3(5Z,8Z,14Z)-O(11S,12R)); PC(DiMe(11,5)/20:3(6,8,11)-OH(5)); PC(DiMe(11,5)/20:3(8Z,11Z,14Z)-2OH(5,6)); PC(DiMe(11,5)/20:3(8Z,11Z,14Z)-O(5,6)); PC(DiMe(11,5)/20:4(5E,8Z,12Z,14Z)-OH(11R)); PC(DiMe(11,5)/20:4(5Z,7E,11Z,14Z)-OH(9)); PC(DiMe(11,5)/20:4(5Z,8Z,10E,14Z)-OH(12S)); PC(DiMe(11,5)/20:4(5Z,8Z,11Z,13E)+=O(15)); PC(DiMe(11,5)/20:4(5Z,8Z,11Z,13E)-OH(15S)); PC(DiMe(11,5)/20:4(5Z,8Z,11Z,14Z)-OH(16R)); PC(DiMe(11,5)/20:4(5Z,8Z,11Z,14Z)-OH(17)); PC(DiMe(11,5)/20:4(5Z,8Z,11Z,14Z)-OH(18R)); PC(DiMe(11,5)/20:4(5Z,8Z,11Z,14Z)-OH(19S)); PC(DiMe(11,5)/20:4(5Z,8Z,11Z,14Z)-OH(20)); PC(DiMe(11,5)/20:4(6E,8Z,11Z,13E)-2OH(5S,15S)); PC(DiMe(11,5)/20:4(6E,8Z,11Z,14Z)+=O(5)); PC(DiMe(11,5)/20:4(6E,8Z,11Z,14Z)-OH(5S)); PC(DiMe(11,5)/20:4(6Z,8E,10E,14Z)-2OH(5S,12R)); PC(DiMe(11,5)/20:4(7E,9E,11Z,13E)-3OH(5S,6R,15S)); PC(DiMe(11,5)/20:4(8Z,11Z,14Z,17Z)-2OH(5S,6R)); PC(DiMe(11,5)/20:5(5Z,8Z,10E,14Z,17Z)-OH(12)); PC(DiMe(11,5)/20:5(5Z,8Z,11Z,14Z,16E)-OH(18)); PC(DiMe(11,5)/20:5(5Z,8Z,11Z,14Z,16E)-OH(18R)); PC(DiMe(11,5)/20:5(6E,8Z,11Z,14Z,17Z)-OH(5)); PC(DiMe(11,5)/20:5(7Z,9Z,11E,13E,17Z)-3OH(5,6,15)); PC(DiMe(11,5)/22:5(4Z,7Z,10Z,13Z,19Z)-O(16,17)); PC(DiMe(11,5)/22:6(4Z,7Z,10Z,12E,16Z,19Z)-OH(14)); PC(DiMe(11,5)/22:6(4Z,7Z,10Z,13E,15E,19Z)-OH(17)); PC(DiMe(11,5)/22:6(4Z,7Z,11E,13Z,15E,19Z)-2OH(10S,17)); PC(DiMe(11,5)/22:6(4Z,8Z,10Z,13Z,16Z,19Z)-OH(7)); PC(DiMe(11,5)/22:6(5Z,7Z,10Z,13Z,16Z,19Z)-OH(4)); PC(DiMe(11,5)/22:6(5Z,8E,10Z,13Z,15E,19Z)-2OH(7S, 17S)); PC(DiMe(11,5)/5-iso PGF2VI); PC(DiMe(11,5)/6 keto-PGF1alpha); PC(DiMe(11,5)/DiMe(11,3)); PC(DiMe(11,5)/DiMe(11,5)); PC(DiMe(11,5)/DiMe(13,5)); PC(DiMe(11,5)/DiMe(9,3)); PC(DiMe(11,5)/DiMe(9,5)); PC(DiMe(11,5)/LTE4); PC(DiMe(11,5)/MonoMe(11,3)); PC(DiMe(11,5)/MonoMe(11,5)); PC(DiMe(11,5)/MonoMe(13,5)); PC(DiMe(11,5)/MonoMe(9,5)); PC(DiMe(11,5)/PGD1); PC(DiMe(11,5)/PGD2); PC(DiMe(11,5)/PGE1); PC(DiMe(11,5)/PGE2); PC(DiMe(11,5)/PGF1alpha); PC(DiMe(11,5)/PGF2alpha); PC(DiMe(11,5)/PGJ2); PC(DiMe(11,5)/TXB2); PC(DiMe(13,5)/18:1(12Z)-2OH(9,10)); PC(DiMe(13,5)/18:1(12Z)-O(9S,10R)); PC(DiMe(13,5)/18:1(9Z)-O(12,13)); PC(DiMe(13,5)/18:2(10E,12Z)+=O(9)); PC(DiMe(13,5)/18:2(9Z,11E)+=O(13)); PC(DiMe(13,5)/18:3(10,12,15)-OH(9)); PC(DiMe(13,5)/18:3(9,11,15)-OH(13)); PC(DiMe(13,5)/20:3(5Z,11Z,14Z)-O(8,9)); PC(DiMe(13,5)/20:3(5Z,8Z,11Z)-O(14R,15S)); PC(DiMe(13,5)/20:3(5Z,8Z,14Z)-O(11S,12R)); PC(DiMe(13,5)/20:3(6,8,11)-OH(5)); PC(DiMe(13,5)/20:3(8Z,11Z,14Z)-2OH(5,6)); PC(DiMe(13,5)/20:3(8Z,11Z,14Z)-O(5,6)); PC(DiMe(13,5)/20:4(5E,8Z,12Z,14Z)-OH(11R)); PC(DiMe(13,5)/20:4(5Z,7E,11Z,14Z)-OH(9)); PC(DiMe(13,5)/20:4(5Z,8Z,10E,14Z)-OH(12S)); PC(DiMe(13,5)/20:4(5Z,8Z,11Z,13E)+=O(15)); PC(DiMe(13,5)/20:4(5Z,8Z,11Z,13E)-OH(15S)); PC(DiMe(13,5)/20:4(5Z,8Z,11Z,14Z)-OH(16R)); PC(DiMe(13,5)/20:4(5Z,8Z,11Z,14Z)-OH(17)); PC(DiMe(13,5)/20:4(5Z,8Z,11Z,14Z)-OH(18R)); PC(DiMe(13,5)/20:4(5Z,8Z,11Z,14Z)-OH(19S)); PC(DiMe(13,5)/20:4(5Z,8Z,11Z,14Z)-OH(20)); PC(DiMe(13,5)/20:4(6E,8Z,11Z,13E)-2OH(5S,15S)); PC(DiMe(13,5)/20:4(6E,8Z,11Z,14Z)+=O(5)); PC(DiMe(13,5)/20:4(6E,8Z,11Z,14Z)-OH(5S)); PC(DiMe(13,5)/20:4(6Z,8E,10E,14Z)-2OH(5S,12R)); PC(DiMe(13,5)/20:4(7E,9E,11Z,13E)-3OH(5S,6R,15S)); PC(DiMe(13,5)/20:4(8Z,11Z,14Z,17Z)-2OH(5S,6R)); PC(DiMe(13,5)/20:5(5Z,8Z,10E,14Z,17Z)-OH(12)); PC(DiMe(13,5)/20:5(5Z,8Z,11Z,14Z,16E)-OH(18)); PC(DiMe(13,5)/20:5(5Z,8Z,11Z,14Z,16E)-OH(18R)); PC(DiMe(13,5)/20:5(6E,8Z,11Z,14Z,17Z)-OH(5)); PC(DiMe(13,5)/20:5(7Z,9Z,11E,13E,17Z)-3OH(5,6,15)); PC(DiMe(13,5)/22:5(4Z,7Z,10Z,13Z,19Z)-O(16,17)); PC(DiMe(13,5)/22:6(4Z,7Z,10Z,12E,16Z,19Z)-OH(14)); PC(DiMe(13,5)/22:6(4Z,7Z,10Z,13E,15E,19Z)-OH(17)); PC(DiMe(13,5)/22:6(4Z,7Z,11E,13Z,15E,19Z)-2OH(10S,17)); PC(DiMe(13,5)/22:6(4Z,8Z,10Z,13Z,16Z,19Z)-OH(7)); PC(DiMe(13,5)/22:6(5Z,7Z,10Z,13Z,16Z,19Z)-OH(4)); PC(DiMe(13,5)/22:6(5Z,8E,10Z,13Z,15E,19Z)-2OH(7S, 17S)); PC(DiMe(13,5)/5-iso PGF2VI); PC(DiMe(13,5)/6 keto-PGF1alpha); PC(DiMe(13,5)/DiMe(11,3)); PC(DiMe(13,5)/DiMe(11,5)); PC(DiMe(13,5)/DiMe(13,5)); PC(DiMe(13,5)/DiMe(9,3)); PC(DiMe(13,5)/DiMe(9,5)); PC(DiMe(13,5)/LTE4); PC(DiMe(13,5)/MonoMe(11,3)); PC(DiMe(13,5)/MonoMe(11,5)); PC(DiMe(13,5)/MonoMe(13,5)); PC(DiMe(13,5)/MonoMe(9,5)); PC(DiMe(13,5)/PGD1); PC(DiMe(13,5)/PGD2); PC(DiMe(13,5)/PGE1); PC(DiMe(13,5)/PGE2); PC(DiMe(13,5)/PGF1alpha); PC(DiMe(13,5)/PGF2alpha); PC(DiMe(13,5)/PGJ2); PC(DiMe(13,5)/TXB2); PC(DiMe(9,3)/18:1(12Z)-2OH(9,10)); PC(DiMe(9,3)/18:1(12Z)-O(9S,10R)); PC(DiMe(9,3)/18:1(9Z)-O(12,13)); PC(DiMe(9,3)/18:2(10E,12Z)+=O(9)); PC(DiMe(9,3)/18:2(9Z,11E)+=O(13)); PC(DiMe(9,3)/18:3(10,12,15)-OH(9)); PC(DiMe(9,3)/18:3(9,11,15)-OH(13)); PC(DiMe(9,3)/20:3(5Z,11Z,14Z)-O(8,9)); PC(DiMe(9,3)/20:3(5Z,8Z,11Z)-O(14R,15S)); PC(DiMe(9,3)/20:3(5Z,8Z,14Z)-O(11S,12R)); PC(DiMe(9,3)/20:3(6,8,11)-OH(5)); PC(DiMe(9,3)/20:3(8Z,11Z,14Z)-2OH(5,6)); PC(DiMe(9,3)/20:3(8Z,11Z,14Z)-O(5,6)); PC(DiMe(9,3)/20:4(5E,8Z,12Z,14Z)-OH(11R)); PC(DiMe(9,3)/20:4(5Z,7E,11Z,14Z)-OH(9)); PC(DiMe(9,3)/20:4(5Z,8Z,10E,14Z)-OH(12S)); PC(DiMe(9,3)/20:4(5Z,8Z,11Z,13E)+=O(15)); PC(DiMe(9,3)/20:4(5Z,8Z,11Z,13E)-OH(15S)); PC(DiMe(9,3)/20:4(5Z,8Z,11Z,14Z)-OH(16R)); PC(DiMe(9,3)/20:4(5Z,8Z,11Z,14Z)-OH(17)); PC(DiMe(9,3)/20:4(5Z,8Z,11Z,14Z)-OH(18R)); PC(DiMe(9,3)/20:4(5Z,8Z,11Z,14Z)-OH(19S)); PC(DiMe(9,3)/20:4(5Z,8Z,11Z,14Z)-OH(20)); PC(DiMe(9,3)/20:4(6E,8Z,11Z,13E)-2OH(5S,15S)); PC(DiMe(9,3)/20:4(6E,8Z,11Z,14Z)+=O(5)); PC(DiMe(9,3)/20:4(6E,8Z,11Z,14Z)-OH(5S)); PC(DiMe(9,3)/20:4(6Z,8E,10E,14Z)-2OH(5S,12R)); PC(DiMe(9,3)/20:4(7E,9E,11Z,13E)-3OH(5S,6R,15S)); PC(DiMe(9,3)/20:4(8Z,11Z,14Z,17Z)-2OH(5S,6R)); PC(DiMe(9,3)/20:5(5Z,8Z,10E,14Z,17Z)-OH(12)); PC(DiMe(9,3)/20:5(5Z,8Z,11Z,14Z,16E)-OH(18)); PC(DiMe(9,3)/20:5(5Z,8Z,11Z,14Z,16E)-OH(18R)); PC(DiMe(9,3)/20:5(6E,8Z,11Z,14Z,17Z)-OH(5)); PC(DiMe(9,3)/20:5(7Z,9Z,11E,13E,17Z)-3OH(5,6,15)); PC(DiMe(9,3)/22:5(4Z,7Z,10Z,13Z,19Z)-O(16,17)); PC(DiMe(9,3)/22:6(4Z,7Z,10Z,12E,16Z,19Z)-OH(14)); PC(DiMe(9,3)/22:6(4Z,7Z,10Z,13E,15E,19Z)-OH(17)); PC(DiMe(9,3)/22:6(4Z,7Z,11E,13Z,15E,19Z)-2OH(10S,17)); PC(DiMe(9,3)/22:6(4Z,8Z,10Z,13Z,16Z,19Z)-OH(7)); PC(DiMe(9,3)/22:6(5Z,7Z,10Z,13Z,16Z,19Z)-OH(4)); PC(DiMe(9,3)/22:6(5Z,8E,10Z,13Z,15E,19Z)-2OH(7S, 17S)); PC(DiMe(9,3)/5-iso PGF2VI); PC(DiMe(9,3)/6 keto-PGF1alpha); PC(DiMe(9,3)/DiMe(11,3)); PC(DiMe(9,3)/DiMe(11,5)); PC(DiMe(9,3)/DiMe(13,5)); PC(DiMe(9,3)/DiMe(9,3)); PC(DiMe(9,3)/DiMe(9,5)); PC(DiMe(9,3)/LTE4); PC(DiMe(9,3)/MonoMe(11,3)); PC(DiMe(9,3)/MonoMe(11,5)); PC(DiMe(9,3)/MonoMe(13,5)); PC(DiMe(9,3)/MonoMe(9,5)); PC(DiMe(9,3)/PGD1); PC(DiMe(9,3)/PGD2); PC(DiMe(9,3)/PGE1); PC(DiMe(9,3)/PGE2); PC(DiMe(9,3)/PGF1alpha); PC(DiMe(9,3)/PGF2alpha); PC(DiMe(9,3)/PGJ2); PC(DiMe(9,3)/TXB2); PC(DiMe(9,5)/18:1(12Z)-2OH(9,10)); PC(DiMe(9,5)/18:1(12Z)-O(9S,10R)); PC(DiMe(9,5)/18:1(9Z)-O(12,13)); PC(DiMe(9,5)/18:2(10E,12Z)+=O(9)); PC(DiMe(9,5)/18:2(9Z,11E)+=O(13)); PC(DiMe(9,5)/18:3(10,12,15)-OH(9)); PC(DiMe(9,5)/18:3(9,11,15)-OH(13)); PC(DiMe(9,5)/20:3(5Z,11Z,14Z)-O(8,9)); PC(DiMe(9,5)/20:3(5Z,8Z,11Z)-O(14R,15S)); PC(DiMe(9,5)/20:3(5Z,8Z,14Z)-O(11S,12R)); PC(DiMe(9,5)/20:3(6,8,11)-OH(5)); PC(DiMe(9,5)/20:3(8Z,11Z,14Z)-2OH(5,6)); PC(DiMe(9,5)/20:3(8Z,11Z,14Z)-O(5,6)); PC(DiMe(9,5)/20:4(5E,8Z,12Z,14Z)-OH(11R)); PC(DiMe(9,5)/20:4(5Z,7E,11Z,14Z)-OH(9)); PC(DiMe(9,5)/20:4(5Z,8Z,10E,14Z)-OH(12S)); PC(DiMe(9,5)/20:4(5Z,8Z,11Z,13E)+=O(15)); PC(DiMe(9,5)/20:4(5Z,8Z,11Z,13E)-OH(15S)); PC(DiMe(9,5)/20:4(5Z,8Z,11Z,14Z)-OH(16R)); PC(DiMe(9,5)/20:4(5Z,8Z,11Z,14Z)-OH(17)); PC(DiMe(9,5)/20:4(5Z,8Z,11Z,14Z)-OH(18R)); PC(DiMe(9,5)/20:4(5Z,8Z,11Z,14Z)-OH(19S)); PC(DiMe(9,5)/20:4(5Z,8Z,11Z,14Z)-OH(20)); PC(DiMe(9,5)/20:4(6E,8Z,11Z,13E)-2OH(5S,15S)); PC(DiMe(9,5)/20:4(6E,8Z,11Z,14Z)+=O(5)); PC(DiMe(9,5)/20:4(6E,8Z,11Z,14Z)-OH(5S)); PC(DiMe(9,5)/20:4(6Z,8E,10E,14Z)-2OH(5S,12R)); PC(DiMe(9,5)/20:4(7E,9E,11Z,13E)-3OH(5S,6R,15S)); PC(DiMe(9,5)/20:4(8Z,11Z,14Z,17Z)-2OH(5S,6R)); PC(DiMe(9,5)/20:5(5Z,8Z,10E,14Z,17Z)-OH(12)); PC(DiMe(9,5)/20:5(5Z,8Z,11Z,14Z,16E)-OH(18)); PC(DiMe(9,5)/20:5(5Z,8Z,11Z,14Z,16E)-OH(18R)); PC(DiMe(9,5)/20:5(6E,8Z,11Z,14Z,17Z)-OH(5)); PC(DiMe(9,5)/20:5(7Z,9Z,11E,13E,17Z)-3OH(5,6,15)); PC(DiMe(9,5)/22:5(4Z,7Z,10Z,13Z,19Z)-O(16,17)); PC(DiMe(9,5)/22:6(4Z,7Z,10Z,12E,16Z,19Z)-OH(14)); PC(DiMe(9,5)/22:6(4Z,7Z,10Z,13E,15E,19Z)-OH(17)); PC(DiMe(9,5)/22:6(4Z,7Z,11E,13Z,15E,19Z)-2OH(10S,17)); PC(DiMe(9,5)/22:6(4Z,8Z,10Z,13Z,16Z,19Z)-OH(7)); PC(DiMe(9,5)/22:6(5Z,7Z,10Z,13Z,16Z,19Z)-OH(4)); PC(DiMe(9,5)/22:6(5Z,8E,10Z,13Z,15E,19Z)-2OH(7S, 17S)); PC(DiMe(9,5)/5-iso PGF2VI); PC(DiMe(9,5)/6 keto-PGF1alpha); PC(DiMe(9,5)/DiMe(11,3)); PC(DiMe(9,5)/DiMe(11,5)); PC(DiMe(9,5)/DiMe(13,5)); PC(DiMe(9,5)/DiMe(9,3)); PC(DiMe(9,5)/DiMe(9,5)); PC(DiMe(9,5)/LTE4); PC(DiMe(9,5)/MonoMe(11,3)); PC(DiMe(9,5)/MonoMe(11,5)); PC(DiMe(9,5)/MonoMe(13,5)); PC(DiMe(9,5)/MonoMe(9,5)); PC(DiMe(9,5)/PGD1); PC(DiMe(9,5)/PGD2); PC(DiMe(9,5)/PGE1); PC(DiMe(9,5)/PGE2); PC(DiMe(9,5)/PGF1alpha); PC(DiMe(9,5)/PGF2alpha); PC(DiMe(9,5)/PGJ2); PC(DiMe(9,5)/TXB2); PC(LTE4/14:0); PC(LTE4/14:1(9Z)); PC(LTE4/15:0); PC(LTE4/16:0); PC(LTE4/16:1(9Z)); PC(LTE4/17:0); PC(LTE4/18:0); PC(LTE4/18:1(11Z)); PC(LTE4/18:1(9Z)); PC(LTE4/18:2(9Z,12Z)); PC(LTE4/18:3(6Z,9Z,12Z)); PC(LTE4/18:3(9Z,12Z,15Z)); PC(LTE4/18:4(6Z,9Z,12Z,15Z)); PC(LTE4/20:0); PC(LTE4/20:1(11Z)); PC(LTE4/20:2(11Z,14Z)); PC(LTE4/20:3(5Z,8Z,11Z)); PC(LTE4/20:3(8Z,11Z,14Z)); PC(LTE4/20:4(5Z,8Z,11Z,14Z)); PC(LTE4/20:4(8Z,11Z,14Z,17Z)); PC(LTE4/20:5(5Z,8Z,11Z,14Z,17Z)); PC(LTE4/22:0); PC(LTE4/22:1(13Z)); PC(LTE4/22:2(13Z,16Z)); PC(LTE4/22:3(10Z,13Z,16Z)); PC(LTE4/22:4(7Z,10Z,13Z,16Z)); PC(LTE4/22:5(4Z,7Z,10Z,13Z,16Z)); PC(LTE4/22:5(7Z,10Z,13Z,16Z,19Z)); PC(LTE4/22:6(4Z,7Z,10Z,13Z,16Z,19Z)); PC(LTE4/24:0); PC(LTE4/24:1(15Z)); PC(LTE4/2:0); PC(LTE4/DiMe(11,3)); PC(LTE4/DiMe(11,5)); PC(LTE4/DiMe(13,5)); PC(LTE4/DiMe(9,3)); PC(LTE4/DiMe(9,5)); PC(LTE4/P-16:0); PC(LTE4/P-18:0); PC(LTE4/P-18:1(11Z)); PC(LTE4/P-18:1(9Z)); PC(MonoMe(11,3)/DiMe(11,3)); PC(MonoMe(11,3)/DiMe(11,5)); PC(MonoMe(11,3)/DiMe(13,5)); PC(MonoMe(11,3)/DiMe(9,3)); PC(MonoMe(11,3)/DiMe(9,5)); PC(MonoMe(11,3)/MonoMe(11,3)); PC(MonoMe(11,3)/MonoMe(11,5)); PC(MonoMe(11,3)/MonoMe(13,5)); PC(MonoMe(11,3)/MonoMe(9,5)); PC(MonoMe(11,5)/DiMe(11,3)); PC(MonoMe(11,5)/DiMe(11,5)); PC(MonoMe(11,5)/DiMe(13,5)); PC(MonoMe(11,5)/DiMe(9,3)); PC(MonoMe(11,5)/DiMe(9,5)); PC(MonoMe(11,5)/MonoMe(11,3)); PC(MonoMe(11,5)/MonoMe(11,5)); PC(MonoMe(11,5)/MonoMe(13,5)); PC(MonoMe(11,5)/MonoMe(9,5))

Protein: Phospholipase B1, membrane-associated (gene PLB1, UniProt Q6P1J6, HMDBP07301, locus 2p23.2); also called Lysophospholipase, PLB/LIP, Phospholipase A2, Phospholipase B, Phospholipase B/lipase, hPLB (part 35 of 36)